zhow (y1zh2/the-GEM-of-Kosakonia): Aromatic Compound degradation
Organism: an organism or community that the file does not name
7 reactions and 1 gene.
The model file names no subsystems; reactions are grouped by the subsystem or pathway that their identifiers have in BiGG, VMH, KEGG or MetaCyc, so a group may be only a fragment of its pathway.

1. Benzyl alcohol dehydrogenase (BZALDH), EC 1.1.1.1, 1.1.1.21, 1.1.1.90
   Benzyl alcohol + Nicotinamide adenine dinucleotide ⇌ Benzaldehyde + H+ + Nicotinamide adenine dinucleotide - reduced  (cytosol)

2. Benzylsuccinate synthase (BZSS), EC 4.1.99.11
   Fumarate + Toluene ⇌ Benzylsuccinate  (cytosol)

3. Benzylsuccinate CoA-transferase (BZSCT), EC 2.8.3.15
   Benzylsuccinate + Succinyl-CoA ⇌ Benzylsuccinyl-CoA + Succinate  (cytosol)

4. Benzylsuccinyl-CoA dehydrogenase (BZSCD)
   Benzylsuccinyl-CoA + Flavin adenine dinucleotide oxidized ⇌ Flavin adenine dinucleotide reduced + E-Phenylitaconyl-CoA  (cytosol)

5. Phenylitaconyl-CoA hydratase (PICH), EC 4.2.1.-
   H2O + E-Phenylitaconyl-CoA ⇌ (Hydroxymethylphenyl)succinyl-CoA  (cytosol)

6. 2-[hydroxy(phenyl)methyl]-succinyl-CoA dehydrogenase (HMPSCD)
   (Hydroxymethylphenyl)succinyl-CoA + Nicotinamide adenine dinucleotide ⇌ H+ + Nicotinamide adenine dinucleotide - reduced + O-Succinylbenzoyl-CoA  (cytosol)
   Genes: orf03940

7. P-cresol methylhydroxylase / 4-hydroxybenzyl alcohol dehydrogenase(membrane bound, enzyme) (PCMEH3pp)
   4-Hydroxy-benzyl alcohol [periplasm] + Menaquinone 8 [cytosol] → 4-Hydroxybenzaldehyde [periplasm] + Menaquinol 8 [cytosol]